A KEGG organism pathway
Organism: Alteromonas macleodii ATCC 27126 (Prokaryotes > Bacteria > other Gammaproteobacteria > Alteromonas)
Projected from a reference pathway through KEGG orthologs, so not all of it need apply to this organism.

[Reactions]
UDP-N-acetyl-alpha-D-glucosamine => UDP-N-acetyl-3-(1-carboxyvinyl)-D-glucosamine. Phosphoenolpyruvate + UDP-N-acetyl-alpha-D-glucosamine <=> UDP-N-acetyl-3-(1-carboxyvinyl)-D-glucosamine + Orthophosphate (R00660, EC 2.5.1.7). Catalysed by UDP-N-acetylglucosamine 1-carboxyvinyltransferase: MASE_03430.
UDP-N-acetyl-3-(1-carboxyvinyl)-D-glucosamine => UDP-N-acetylmuramate. UDP-N-acetylmuramate + NAD+ <=> UDP-N-acetyl-3-(1-carboxyvinyl)-D-glucosamine + NADH + H+ (R03191, EC 1.3.1.98). Catalysed by UDP-N-acetylmuramate dehydrogenase: murB (MASE_16485).
UDP-N-acetylmuramate => UDP-N-acetylmuramoyl-L-alanine. ATP + UDP-N-acetylmuramate + L-Alanine <=> ADP + Orthophosphate + UDP-N-acetylmuramoyl-L-alanine (R03193, EC 6.3.2.8). Catalysed by UDP-N-acetylmuramate--alanine ligase: murC (MASE_14185).
UDP-N-acetylmuramoyl-L-alanine => UDP-N-acetylmuramoyl-L-alanyl-D-glutamate. ATP + UDP-N-acetylmuramoyl-L-alanine + D-Glutamate <=> ADP + Orthophosphate + UDP-N-acetylmuramoyl-L-alanyl-D-glutamate (R02783, EC 6.3.2.9). Catalysed by UDP-N-acetylmuramoylalanine--D-glutamate ligase: MASE_14200.
UDP-N-acetylmuramoyl-L-alanyl-gamma-D-glutamyl-L-lysine + D-Alanyl-D-alanine => UDPMurNAc(oyl-L-Ala-D-gamma-Glu-L-Lys-D-Ala-D-Ala). ATP + UDP-N-acetylmuramoyl-L-alanyl-gamma-D-glutamyl-L-lysine + D-Alanyl-D-alanine <=> ADP + Orthophosphate + UDPMurNAc(oyl-L-Ala-D-gamma-Glu-L-Lys-D-Ala-D-Ala) (R04573, EC 6.3.2.10). Catalysed by UDP-N-acetylmuramoyl-tripeptide--D-alanyl-D-alanine ligase: MASE_14210.
UDPMurNAc(oyl-L-Ala-D-gamma-Glu-L-Lys-D-Ala-D-Ala) + di-trans,poly-cis-Undecaprenyl phosphate => MurAc(oyl-L-Ala-D-gamma-Glu-L-Lys-D-Ala-D-Ala)-diphospho-undecaprenol. UDPMurNAc(oyl-L-Ala-D-gamma-Glu-L-Lys-D-Ala-D-Ala) + di-trans,poly-cis-Undecaprenyl phosphate <=> UMP + MurAc(oyl-L-Ala-D-gamma-Glu-L-Lys-D-Ala-D-Ala)-diphospho-undecaprenol (R05629, EC 2.7.8.13). Catalysed by phospho-N-acetylmuramoyl-pentapeptide-transferase: MASE_14205.
MurAc(oyl-L-Ala-D-gamma-Glu-L-Lys-D-Ala-D-Ala)-diphospho-undecaprenol => Undecaprenyl-diphospho-N-acetylmuramoyl-(N-acetylglucosamine)-L-alanyl-gamma-D-glutamyl-L-lysyl-D-alanyl-D-alanine. MurAc(oyl-L-Ala-D-gamma-Glu-L-Lys-D-Ala-D-Ala)-diphospho-undecaprenol + UDP-N-acetyl-alpha-D-glucosamine <=> Undecaprenyl-diphospho-N-acetylmuramoyl-(N-acetylglucosamine)-L-alanyl-gamma-D-glutamyl-L-lysyl-D-alanyl-D-alanine + UDP (R05662, EC 2.4.1.227). Catalysed by UDP-N-acetylglucosamine--N-acetylmuramyl-(pentapeptide) pyrophosphoryl-undecaprenol N-acetylglucosamine transferase: murG (MASE_14190).
UDP-N-acetylmuramoyl-L-alanyl-D-glutamate => UDP-N-acetylmuramoyl-L-alanyl-gamma-D-glutamyl-meso-2,6-diaminopimelate. ATP + UDP-N-acetylmuramoyl-L-alanyl-D-glutamate + meso-2,6-Diaminoheptanedioate <=> ADP + Orthophosphate + UDP-N-acetylmuramoyl-L-alanyl-gamma-D-glutamyl-meso-2,6-diaminopimelate (R02788, EC 6.3.2.13). Catalysed by UDP-N-acetylmuramoyl-L-alanyl-D-glutamate--2,6-diaminopimelate ligase: MASE_14215.
UDP-N-acetylmuramoyl-L-alanyl-gamma-D-glutamyl-meso-2,6-diaminopimelate + D-Alanyl-D-alanine => UDP-N-acetylmuramoyl-L-alanyl-D-glutamyl-6-carboxy-L-lysyl-D-alanyl-D-alanine. ATP + UDP-N-acetylmuramoyl-L-alanyl-gamma-D-glutamyl-meso-2,6-diaminopimelate + D-Alanyl-D-alanine <=> ADP + Orthophosphate + UDP-N-acetylmuramoyl-L-alanyl-D-glutamyl-6-carboxy-L-lysyl-D-alanyl-D-alanine (R04617, EC 6.3.2.10). Catalysed by UDP-N-acetylmuramoyl-tripeptide--D-alanyl-D-alanine ligase: MASE_14210.
UDP-N-acetylmuramoyl-L-alanyl-D-glutamyl-6-carboxy-L-lysyl-D-alanyl-D-alanine + di-trans,poly-cis-Undecaprenyl phosphate => Undecaprenyl-diphospho-N-acetylmuramoyl-L-alanyl-D-glutamyl-meso-2,6-diaminopimeloyl-D-alanyl-D-alanine. UDP-N-acetylmuramoyl-L-alanyl-D-glutamyl-6-carboxy-L-lysyl-D-alanyl-D-alanine + di-trans,poly-cis-Undecaprenyl phosphate <=> UMP + Undecaprenyl-diphospho-N-acetylmuramoyl-L-alanyl-D-glutamyl-meso-2,6-diaminopimeloyl-D-alanyl-D-alanine (R05630, EC 2.7.8.13). Catalysed by phospho-N-acetylmuramoyl-pentapeptide-transferase: MASE_14205.
Undecaprenyl-diphospho-N-acetylmuramoyl-L-alanyl-D-glutamyl-meso-2,6-diaminopimeloyl-D-alanyl-D-alanine => Undecaprenyl-diphospho-N-acetylmuramoyl-(N-acetylglucosamine)-L-alanyl-D-glutamyl-meso-2,6-diaminopimeloyl-D-alanyl-D-alanine. Undecaprenyl-diphospho-N-acetylmuramoyl-L-alanyl-D-glutamyl-meso-2,6-diaminopimeloyl-D-alanyl-D-alanine + UDP-N-acetyl-alpha-D-glucosamine <=> Undecaprenyl-diphospho-N-acetylmuramoyl-(N-acetylglucosamine)-L-alanyl-D-glutamyl-meso-2,6-diaminopimeloyl-D-alanyl-D-alanine + UDP (R05032, EC 2.4.1.227). Catalysed by UDP-N-acetylglucosamine--N-acetylmuramyl-(pentapeptide) pyrophosphoryl-undecaprenol N-acetylglucosamine transferase: murG.
UDP-N-acetyl-3-(1-carboxyvinyl)-D-glucosamine => UDP-N-acetylmuramate. UDP-N-acetylmuramate + NADP+ <=> UDP-N-acetyl-3-(1-carboxyvinyl)-D-glucosamine + NADPH + H+ (R03192, EC 1.3.1.98). Catalysed by UDP-N-acetylmuramate dehydrogenase: murB.
D-Alanine <=> D-Alanyl-D-alanine. ATP + 2 D-Alanine <=> ADP + Orthophosphate + D-Alanyl-D-alanine (R01150, EC 6.3.2.4). Catalysed by D-alanine-D-alanine ligase: MASE_14180.
trans,trans-Farnesyl diphosphate => di-trans,poly-cis-Undecaprenyl diphosphate. trans,trans-Farnesyl diphosphate + 8 Isopentenyl diphosphate <=> di-trans,poly-cis-Undecaprenyl diphosphate + 8 Diphosphate (R06447, EC 2.5.1.31). Catalysed by undecaprenyl diphosphate synthase: MASE_04460.
di-trans,poly-cis-Undecaprenyl diphosphate => di-trans,poly-cis-Undecaprenyl phosphate. di-trans,poly-cis-Undecaprenyl diphosphate + H2O <=> di-trans,poly-cis-Undecaprenyl phosphate + Orthophosphate (R05627, EC 3.6.1.27). Catalysed by undecaprenyl-diphosphatase: MASE_02985; undecaprenyl-diphosphatase: MASE_00775.

[Other genes on the map]
MASE_01735: bifunctional murein transglycosylase/transpeptidase [K05366; EC 2.4.99.28, 3.4.16.4]
MASE_01525: penicillin-binding protein 1B [K05365; EC 2.4.99.28, 3.4.16.4]
MASE_14195: cell division protein FtsW [K03588; EC 2.4.99.28]
MASE_08605: rod shape-determining protein RodA [K05837; EC 2.4.99.28]
MASE_08610: cell elongation-specific transpeptidase [K05515; EC 3.4.16.4]
MASE_14220: peptidoglycan synthetase FtsI [K03587; EC 3.4.16.4]
MASE_08595: D-alanyl-D-alanine carboxypeptidase [K07258; EC 3.4.16.4]

The pathway described above: Peptidoglycan biosynthesis - Alteromonas macleodii ATCC 27126
KEGG pathway amac00550
Class: Metabolism > Glycan biosynthesis and metabolism
